NP_bin_8_pep (JianfengLiu1/Biohydrogen_GEMs_iMeta), a genome-scale metabolic model of an organism or community that the file does not name: subsystems with one or two reactions
The model file names no subsystems; reactions are grouped by the subsystem or pathway that their identifiers have in BiGG, VMH, KEGG or MetaCyc, so a group may be only a fragment of its pathway.

Urea cycle and metabolism of amino groups
- 4-Aminobutanal + H2O + NADP+ ⇌ 4-Aminobutanoate + 2 H+ + NADPH in the cytosol. 4-Aminobutyraldehyde:NAD+ oxidoreductase (EC 1.2.1.3), no gene assigned.

Aromatic Acid Breakdown
- 4-Hydroxyphenylacetaldehyde + H2O + NAD+ ⇌ 4-Hydroxyphenylacetate + 2 H+ + NADH in the cytosol. Aldehyde dehydrogenase  4 hydroxyphenylacetaldehyde  NAD (EC 1.2.1.53), encoded by NP_bin_8_GM001395.

PHB byosynthesis
- Acetoacetyl-CoA + H+ + NADPH ⇌ (R)-3-Hydroxybutyryl-CoA + NADP+ in the cytosol. Acetoacetyl CoA reductase (EC 1.1.1.36), no gene assigned.

Aminosugars metabolism
- N-Acetyl-D-glucosamine 6-phosphate ⇌ N-Acetyl-D-glucosamine 1-phosphate in the cytosol. Phosphoacetylglucosamine mutase (EC 5.4.2.3), no gene assigned.

Carbohydrate Metabolism
- (S)-2-Acetolactate + H+ → R Acetoin + CO2 in the cytosol. Acetolactate decarboxylase (EC 4.1.1.5), no gene assigned.
- Alpha D-glucose ⇌ D-Glucose in the cytosol. Aldose 1-epimerase (EC 5.1.3.3), encoded by NP_bin_8_GM000470.

Glycolysis/Gluconeogensis/Butanoate metabolism
- H+ + Pyruvate + Thiamine diphosphate → 2-(alpha-Hydroxyethyl)thiamine diphosphate + CO2 in the cytosol. Acetolactate synthase (step 1), no gene assigned.

Amino acid metabolism: Valine, Leucine and Isoleucine biosynthesis
- 2-(alpha-Hydroxyethyl)thiamine diphosphate + Pyruvate → (S)-2-Acetolactate + Thiamine diphosphate in the cytosol. Acetolactate synthase (step 2), encoded by NP_bin_8_GM001096.

Riboflavin metabolism
- FMN C17H19N4O9P + H2O → Phosphate + Riboflavin C17H20N4O6 in the cytosol. Acid phosphatase (FMN) (EC 3.1.3.102, 3.1.3.2), encoded by NP_bin_8_GM001272.

Selenoamino acid metabolism
- O-Acetyl-L-serine + Selenide → Acetate + Selenocysteine in the cytosol. O3-Acetyl-L-serine acetate-lyase (adding hydrogen sulfide), cytosol (EC 2.5.1.47), no gene assigned.
- NADPH + Selenocysteine → L-Alanine + NADP+ + Selenide in the cytosol. Selenocysteine lyase (nadph), encoded by NP_bin_8_GM000031 or NP_bin_8_GM000121.

Nucleotides
- DAMP + DATP ⇌ 2 DADP in the cytosol. Adenylate kinase (d form), encoded by NP_bin_8_GM000980.
- CTP + DCMP ⇌ CDP + DCDP in the cytosol. Adenylate kinase, no gene assigned.

aminophosphonate metabolism
- 2-Aminoethylphosphonate + Pyruvate → Phosphonoacetaldehyde + L-Alanine + H+ in the cytosol. 2 aminoethylphosphonate pyruvate transaminase (EC 2.6.1.37), no gene assigned.

IMP Biosynthesis
- 5-amino-1-(5-phospho-D-ribosyl)imidazole + CO2 ⇌ 5-amino-1-(5-phospho-D-ribosyl)imidazole-4-carboxylate + H+ in the cytosol. Phosphoribosylaminoimidazole carboxylase (EC 4.1.1.21), encoded by NP_bin_8_GM000977.

Lysine degradation
- Acetoacetate + Butanoyl-CoA → Acetoacetyl-CoA + Butyrate (n-C4:0) in the cytosol. BUTCT2, encoded by NP_bin_8_GM000647 and NP_bin_8_GM000777.

Phenylalanine, tyrosine and tryptophan biosynthesis
- 3-(4-Hydroxyphenyl)pyruvate + H+ ⇌ 4-Hydroxyphenylacetaldehyde + CO2 in the cytosol. C4HP, no gene assigned.

Iron uptake and metabolism
- Carboxymycobactin T (R=8 carbon, final carbon is carboxyl group) + Iron (Fe3+) → Iron(III) chelated carboxymycobactin T (R=8 carbon, final carbon is carboxyl group) in the extracellular space. Carboxymycobactin Fe loading reaction  spontaneous, spontaneous (no gene).
- Iron (Fe3+) + Pyoverdine P putida specific ⇌ Ferrypyoverdine P putida KT2440 specific in the extracellular space. Ferripyoverdine complex formation  P putida KT2440 specific, spontaneous (no gene).

Carbon metabolism
- Carbon monoxide + 2 Oxidized ferredoxin + H2O ⇌ CO2 + 2 Reduced ferredoxin + 2 H+ in the cytosol. MNXR26399, no gene assigned.

Redox Metabolism
- 2 H+ [cytosol] + Menaquinol 8 [cytosol] + 0.5 O2 [cytosol] → H2O [cytosol] + 2 H+ [extracellular space] + Menaquinone 8 [cytosol]. CYTBD2, no gene assigned.

Folate biosynthesis
- 4-aminobenzoate-glutamate + H2O + H+ ⇌ 4-Aminobenzoate + D-Glutamate in the cytosol. DACL, encoded by NP_bin_8_GM000654.

Lysine biosynthesis
- 2,3-Dihydrodipicolinate + H+ + NADH → NAD+ + 2,3,4,5-Tetrahydrodipicolinate in the cytosol. Dihydrodipicolinate reductase (NADH) reversible (EC 1.3.1.26), no gene assigned.

Terpenoid backbone biosynthesis
- 1-hydroxy-2-methyl-2-(E)-butenyl 4-diphosphate + H+ + NADPH → Dimethylallyl diphosphate + H2O + NADP+ in the cytosol. 1-hydroxy-2-methyl-2-(E)-butenyl 4-diphosphate reductase (dmpp) (EC 1.17.1.2), encoded by NP_bin_8_GM000809.
- 1-hydroxy-2-methyl-2-(E)-butenyl 4-diphosphate + H+ + NADPH → H2O + Isopentenyl diphosphate + NADP+ in the cytosol. 1-hydroxy-2-methyl-2-(E)-butenyl 4-diphosphate reductase (ipdp) (EC 1.17.1.2), encoded by NP_bin_8_GM000809.

Energy Metabolism
- FADH2 + Menaquinone 8 → FAD + Menaquinol 8 in the cytosol. Menaquinone:FAD oxidoreductase, encoded by NP_bin_8_GM001016.

Fatty acid synthesis
- Dodecanoyl-ACP (n-C12:0ACP) + 2 H+ + Malonyl-[acyl-carrier protein] + NADPH → Acyl carrier protein + CO2 + H2O + NADP+ + Cis-tetradec-7-enoyl-[acyl-carrier protein] (n-C14:1) in the cytosol. Fatty acid biosynthesis (n-C14:1), encoded by NP_bin_8_GM000425 or (NP_bin_8_GM000425 and NP_bin_8_GM001176).

Glycine, serine and threonine metabolism
- Glycine + H+ + Lipoylprotein S2X → S Aminomethyldihydrolipoylprotein CH6NS2X + CO2 in the cytosol. Glycine-cleavage complex (EC 1.4.4.2), encoded by NP_bin_8_GM000662 or NP_bin_8_GM001134.

One carbon pool by folate
- S Aminomethyldihydrolipoylprotein CH6NS2X + 5,6,7,8-Tetrahydrofolate → Dihydrolipolprotein H2S2X + 5,10-Methylenetetrahydrofolate + Ammonium in the cytosol. Glycine cleavage complex (EC 2.1.2.10), encoded by NP_bin_8_GM000662.

Glycerolipid metabolism
- D-Glyceraldehyde + H2O + NAD+ → (R)-Glycerate + 2 H+ + NADH in the cytosol. D-Glyceraldehyde dehydrogenase (EC 1.2.1.3), encoded by NP_bin_8_GM001395.

Glyoxylate Metabolism
- ATP + (R)-Glycerate → 3-Phospho-D-glycerate + ADP + H+ in the cytosol. Glycerate kinase (EC 2.7.1.31), encoded by NP_bin_8_GM000515.

Glyoxylate and dicarboxylate metabolism
- (R)-3-Hydroxybutyryl-CoA ⇌ Crotonoyl-CoA + H2O in the cytosol. (3R)-3-Hydroxybutanoyl-CoA hydro-lyase (EC 4.2.1.55), encoded by NP_bin_8_GM001096.

Lipids
- Acetyl-CoA + 17 H+ + 6 Malonyl CoA + 12 NADPH → 6 CO2 + 7 CoA + 5 H2O + 12 NADP+ + Tetradecanoate (n-C14:0) in the cytosol. B-ketoacyl synthetase (n-C14:0) (EC 2.3.1.41), encoded by (NP_bin_8_GM000425 and NP_bin_8_GM000906 and NP_bin_8_GM001176) or (NP_bin_8_GM000425 and NP_bin_8_GM000906 and NP_bin_8_GM001170 and NP_bin_8_GM001176).

Fatty acid elongation
- Acetyl-CoA + 20 H+ + 7 Malonyl CoA + 14 NADPH → 7 CO2 + 8 CoA + 6 H2O + Hexadecanoate (n-C16:0) + 14 NADP+ in the cytosol. B-ketoacyl synthetase (palmitate, n-C16:0) (EC 2.3.1.41, 2.3.1.85), encoded by (NP_bin_8_GM000906 and NP_bin_8_GM001170) or (NP_bin_8_GM000425 and NP_bin_8_GM000906 and NP_bin_8_GM001176).

Citric Acid Cycle
- 2-Oxoglutarate + CoA + 2 Oxidized ferredoxin → CO2 + 2 Reduced ferredoxin + H+ + Succinyl-CoA in the cytosol. MNXR84838, encoded by NP_bin_8_GM000474 and NP_bin_8_GM000475.

Methylglyoxal Metabolism
- Dihydroxyacetone phosphate → Methylglyoxal + Phosphate in the cytosol. Methylglyoxal synthase (EC 4.2.3.3), encoded by NP_bin_8_GM000326 (can also be spontaneous).
- H+ + Methylglyoxal + NADPH → L-Lactaldehyde + NADP+ in the cytosol. L-Lactaldehyde:NADP+ 1-oxidoreductase (EC 1.1.1.283, 1.2.1.49), no gene assigned.

Starch and sucrose metabolism
- H2O + Maltose → 2 D-Glucose in the cytosol. Alpha glucosidase (EC 3.2.1.20), encoded by NP_bin_8_GM000352 or NP_bin_8_GM001448.

Cofactor and Prosthetic Group Biosynthesis, Terpenoid backbone biosynthesis
- 2-C-methyl-D-erythritol 4-phosphate + CTP + H+ → 4-(cytidine 5'-diphospho)-2-C-methyl-D-erythritol + Diphosphate in the cytosol. 2-C-methyl-D-erythritol 4-phosphate cytidylyltransferase, encoded by NP_bin_8_GM001126.

Cysteine and methionine metabolism
- L-Methionine ⇌ D-Methionine in the cytosol. METRR, no gene assigned.

Oxidoreduction of electron transfer metabolites
- 4.5 H+ [cytosol] + NADH [cytosol] + Ubiquinone-8 [cytosol] → 3.5 H+ [extracellular space] + NAD+ [cytosol] + Ubiquinol-8 [cytosol]. NADH dehydrogenase (ubiquinone-8 & 3.5 protons) (EC 1.6.5.3), encoded by NP_bin_8_GM001392 and NP_bin_8_GM001393 and NP_bin_8_GM001394.

Nicotinate and nicotinamide metabolism
- H+ + Nicotinate + 5-Phospho-alpha-D-ribose 1-diphosphate ⇌ Nicotinate D-ribonucleotide + Diphosphate in the cytosol. NAPRTase (rev) (EC 2.4.2.11), encoded by NP_bin_8_GM000717.

ATP-driven transport
- ATP [cytosol] + H2O [cytosol] + Sodium [extracellular space] → ADP [cytosol] + H+ [cytosol] + Sodium [cytosol] + Phosphate [cytosol]. NAabc, encoded by NP_bin_8_GM000173.
- ATP [cytosol] + H2O [cytosol] + L-Tryptophan [extracellular space] → ADP [cytosol] + H+ [cytosol] + Phosphate [cytosol] + L-Tryptophan [cytosol]. TRPabc, no gene assigned.

Other
- H+ + Ammonia ⇌ Ammonium in the cytosol. Ammomnium proton dissociation, spontaneous (no gene).

Biomass and maintenance functions
- ATP + H2O → ADP + H+ + Phosphate in the cytosol. Nucleoside-triphosphatase (ATP) (EC 3.6.1.15, 3.6.1.3, 3.6.1.5, 3.6.1.8, 3.6.3.1, 3.6.3.10, 3.6.3.11, 3.6.3.12, 3.6.3.14, 3.6.3.15, 3.6.3.16, 3.6.3.17, 3.6.3.18, 3.6.3.19, 3.6.3.2, 3.6.3.20, 3.6.3.21, 3.6.3.22, 3.6.3.23, 3.6.3.24, 3.6.3.25, 3.6.3.26, 3.6.3.27, 3.6.3.28, 3.6.3.29, 3.6.3.3, 3.6.3.30, 3.6.3.31, 3.6.3.32, 3.6.3.33, 3.6.3.34, 3.6.3.35, 3.6.3.36, 3.6.3.37, 3.6.3.38, 3.6.3.39, 3.6.3.4, 3.6.3.40, 3.6.3.41, 3.6.3.42, 3.6.3.43, 3.6.3.44, 3.6.3.46, 3.6.3.47, 3.6.3.48, 3.6.3.49, 3.6.3.5, 3.6.3.50, 3.6.3.51, 3.6.3.52, 3.6.3.53, 3.6.3.54, 3.6.3.6, 3.6.3.7, 3.6.3.8, 3.6.3.9, 3.6.4.1, 3.6.4.10, 3.6.4.11, 3.6.4.12, 3.6.4.13, 3.6.4.2, 3.6.4.3, 3.6.4.4, 3.6.4.5, 3.6.4.6, 3.6.4.7, 3.6.4.8, 3.6.4.9), encoded by NP_bin_8_GM000700 or NP_bin_8_GM000998.
- ATP + H2O → ADP + H+ + Phosphate in the cytosol. ATP maintenance requirement (EC 3.6.1.15, 3.6.1.3, 3.6.1.5), no gene assigned.

Stickland Reaction
- (S)-3-Methyl-2-oxopentanoate + CoA + 4 H+ + NAD+ → CO2 + 2-methylbutanoyl-CoA + NADH in the cytosol. OIVD2E, no gene assigned.
- 3-Methyl-2-oxobutanoate + CoA + Oxidized ferredoxin → CO2 + Reduced ferredoxin + H+ + Isobutyryl-CoA in the cytosol. VOR2bE, encoded by NP_bin_8_GM000386.

TCA cycle
- ATP + Bicarbonate + Pyruvate → ADP + H+ + Oxaloacetate + Phosphate in the cytosol. Pyruvate carboxylase (EC 6.4.1.1), encoded by NP_bin_8_GM000608.
- Dihydrolipoamide + NAD+ → H+ + Lipoamide + NADH in the cytosol. Pyruvate dehydrogenase (dihydrolipoamide dehydrogenase) reversible (EC 1.8.1.4), encoded by NP_bin_8_GM001260.

Energy Production and Conversion
- ATP + Sedoheptulose 7-phosphate → ADP + Sedoheptulose 1,7-bisphosphate + H+ in the cytosol. Phosphofructokinase (s7p), encoded by NP_bin_8_GM000913.

Phosphonate and phosphate metabolism
- Phosphonoacetaldehyde + H2O + H+ + NAD+ → NADH + Phosphonoacetate in the cytosol. PHHL2, encoded by NP_bin_8_GM001395.
- H2O + Phosphonoacetate ⇌ Acetate + 3 H+ + Phosphate in the cytosol. PHHL, no gene assigned.

Propanoate metabolism
- ATP + Bicarbonate + Propanoyl-CoA → ADP + H+ + (S)-Methylmalonyl-CoA + Phosphate in the cytosol. Propionyl-CoA carboxylase (EC 6.4.1.3), encoded by NP_bin_8_GM001285.

Purine metabolism (De novo)
- ATP + Glycine + 5-Phospho-beta-D-ribosylamine ⇌ ADP + N1-(5-Phospho-D-ribosyl)glycinamide + H+ + Phosphate in the cytosol. Phosphoribosylamine---glycine ligase (EC 6.3.4.13), encoded by NP_bin_8_GM001408.
- ATP + 2-(Formamido)-N1-(5-phospho-D-ribosyl)acetamidine → ADP + 5-amino-1-(5-phospho-D-ribosyl)imidazole + Phosphate + H+ in the cytosol. Phosphoribosylformylglycinamidine cyclo-ligase (EC 6.3.3.1), no gene assigned.

PEP-dependent transporter
- Phosphoenolpyruvate [cytosol] + Tagatose [extracellular space] → Pyruvate [cytosol] + D-Tagatose 6-phosphate [cytosol]. TGTpts, no gene assigned.

Thiamine metabolism
- ATP + Thiamin → AMP + H+ + Thiamine diphosphate in the cytosol. Thiamine diphosphokinase (EC 2.7.6.2), no gene assigned.

Aminosugar metabolism
- H2O + UDP-N-acetyl-D-glucosamine ⇌ N-Acetyl-D-mannosamine + H+ + UDP in the cytosol. UDP-N-acetyl-D-glucosamine 2-epimerase (Hydrolysis) (EC 3.2.1.183, 5.1.3.14, 5.1.3.7), encoded by NP_bin_8_GM001101.
- UDP-N-acetyl-D-glucosamine ⇌ UDP-N-acetyl-D-galactosamine in the cytosol. UDP-N-acetylglucosamine 4-epimerase (EC 5.1.3.2, 5.1.3.7), encoded by NP_bin_8_GM000066.

Amino sugar and nucleotide sugar metabolism
- H+ + NADH + UDP-N-acetyl-3-O-(1-carboxyvinyl)-D-glucosamine → NAD+ + UDP-N-acetylmuramate in the cytosol. UAGHD, no gene assigned.

Heavy Metal Tolerance
- H+ [periplasm] + Zinc [cytosol] → H+ [cytosol] + Zinc [extracellular space]. Zinc  Zn2  transport out via proton antiport  cytosolexternal, encoded by NP_bin_8_GM001358.
- H+ [periplasm] + Zinc [periplasm] → H+ [cytosol] + Zinc [extracellular space]. Zinc  Zn2  transport out via proton antiport  periplasmexternal, encoded by NP_bin_8_GM001358.